Fatty acid oxidation in Homo sapiens (part 2 of 5)
Subsystem of GeneralModel (HelikarLab/COMO), a genome-scale metabolic model of Homo sapiens. It holds 849 reactions and 87 genes.

reaction | equation | compartment | EC | gene rule | PMID
Fatty Acid Beta Oxidation (C8:1->C6:1), Mitochondrial | CoA + FAD + H2O + NAD+ + 5-Octenoyl Coenzyme A => Acetyl Coenzyme A + FADH2 + H+ + 3-Hexenoyl Coenzyme A + NADH | mitochondrion | - | (ACADM) and (ECHS1) and (HADH) and (ACAA2) | -
Isomerization (C6:1), Mitochondrial | 3-Hexenoyl Coenzyme A => Trans-Hex-2-Enoyl Coenzyme A | mitochondrion | - | ECI1 | -
Enoyl Coenzyme A Hydratase | 8 CoA + 4 FAD + 8 H2O + 8 NAD+ + Stearidonoyl Coenzyme A => 9 Acetyl Coenzyme A + 4 FADH2 + 8 H+ + 8 NADH | mitochondrion | 4.2.1.17, 1.1.1.35, 1.1.1.211, 1.3.8.7, 1.3.8.8, 1.3.8.9, 2.3.1.16 | ACAA1 or HSD17B10 or ACADVL or HADHA or ACADL or ACADM or ECHS1 or HADHB or HADH or ACAA2 or ACAD9 | -
Enoyl Coenzyme A Hydratase | 9 CoA + 4 FAD + 9 H2O + 9 NAD+ + Eicosa-5,8,11,14,17-All-Cis-Pentaenoyl Coenzyme A => 10 Acetyl Coenzyme A + 4 FADH2 + 9 H+ + 9 NADH | mitochondrion | 4.2.1.17, 1.1.1.35, 1.1.1.211, 1.3.8.7, 1.3.8.8, 1.3.8.9, 2.3.1.16 | ACAA1 or HSD17B10 or ACADVL or HADHA or ACADL or ACADM or ECHS1 or HADHB or HADH or ACAA2 or ACAD9 | -
Fatty Acid Beta Oxidation (C22:6->C22:7), Mitochondrial | Cervonyl Coenzyme A + FAD => 2,4,7,10,13,16,19-Docosaheptenoyl Coenzyme A + FADH2 | mitochondrion | - | ACADVL | -
Fatty Acid Beta Oxidation (C22:7->C22:6), Mitochondrial | 2,4,7,10,13,16,19-Docosaheptenoyl Coenzyme A + H+ + NADPH => 3,7,10,13,16,19-Docosahexenoyl Coenzyme A + NADP+ | mitochondrion | - | DECR1 | -
Isomerization (C22:6), Mitochondrial | 3,7,10,13,16,19-Docosahexenoyl Coenzyme A => 2,7,10,13,16,19-Docosahexenoyl Coenzyme A | mitochondrion | - | ECI1 | -
Fatty Acid Beta Oxidation (C22:6->C20:5), Mitochondrial | 2,7,10,13,16,19-Docosahexenoyl Coenzyme A + CoA + H2O + NAD+ => 5,8,11,14,17-Eicosapentenoyl Coenzyme A + Acetyl Coenzyme A + H+ + NADH | mitochondrion | - | (ACADVL) and (HADHA) and (HADHB) | -
Hydrolysis of 5, 8, 11, 14, 17-Eicosapentenoylcoa to 5, 8, 11, 14, 17-Eicosapentenoic Acid | 5,8,11,14,17-Eicosapentenoyl Coenzyme A + H2O => 5,8,11,14,17-Eicosapentenoic Acid + CoA + H+ | mitochondrion | 3.1.2.2 | ACOT2 or ACOT7 or ACOT8 or ACOT13 | -
Fatty Acid Beta Oxidation (C20:5->C18:5), Mitochondrial | 5,8,11,14,17-Eicosapentenoyl Coenzyme A + CoA + FAD + H2O + NAD+ => 3,6,9,12,15-Octadecapentenoyl Coenzyme A + Acetyl Coenzyme A + FADH2 + H+ + NADH | mitochondrion | - | (ACADVL) and (HADHA) and (HADHB) | -
Isomerization (C18:5), Mitochondrial | 3,6,9,12,15-Octadecapentenoyl Coenzyme A => 2,6,9,12,15-Octadecapentenoyl Coenzyme A | mitochondrion | - | ECI1 | -
Fatty Acid Beta Oxidation (C18:5->C16:4), Mitochondrial | 2,6,9,12,15-Octadecapentenoyl Coenzyme A + CoA + H2O + NAD+ => 4,7,10,13-Hexadecatetraenoyl Coenzyme A + Acetyl Coenzyme A + H+ + NADH | mitochondrion | - | (ACADVL) and (HADHA) and (HADHB) | -
Formation of Hexanoic Acid | H2O + Hexanoyl Coenzyme A (N-C6:0Coenzyme A) => Caproic Acid + CoA + H+ | cytoplasm | - | - | -
Formation of 5-Hydroxy-Hexanoate | Caproic Acid + H+ + NADPH + Oxygen => 5-Hydroxyhexanoic Acid + H2O + NADP+ | cytoplasm | - | - | -
Carnitine transferase | 7Z,10Z,13Z,16Z,19Z-Docosapentaenoylcarnitine + CoA + 4 H+ => Docosa-7,10,13,16,19-All-Cis-Pentaenoyl Coenzyme A + L-Carnitine | mitochondrion | - | - | -
Enoyl Coenzyme A Hydratase | Docosa-7,10,13,16,19-All-Cis-Pentaenoyl Coenzyme A + 10 CoA + 5 FAD + 10 H2O + 10 NAD+ => 11 Acetyl Coenzyme A + 5 FADH2 + 10 H+ + 10 NADH | mitochondrion | 4.2.1.17, 1.1.1.35, 1.1.1.211, 1.3.8.7, 1.3.8.8, 1.3.8.9, 2.3.1.16 | ACAA1 or HSD17B10 or ACADVL or HADHA or ACADL or ACADM or ECHS1 or HADHB or HADH or ACAA2 or ACAD9 | -
Carnitine O-acetyltransferase, endolasmic reticulum | Acetyl Coenzyme A + L-Carnitine <=> O-Acetylcarnitine + CoA | endoplasmic_reticulum | 2.3.1.7 | CRAT | -
Carnitine transferase | CoA + 4Z,7Z,10Z,13Z,16Z-Docosapentaenoylcarnitine + 4 H+ => L-Carnitine + (4Z,7Z,10Z,13Z,16Z)-Docosapentaenoyl Coenzyme A | mitochondrion | 2.7.1.74 | - | -
Beta oxidation of fatty acid | 2 CoA + (4Z,7Z,10Z,13Z,16Z)-Docosapentaenoyl Coenzyme A + 2 H2O + 2 NAD+ => 2 Acetyl Coenzyme A + 2 H+ + Gamma-Linolenoyl Coenzyme A + 2 NADH | mitochondrion | 4.2.1.74 | ACADM or ACADS | -
Beta oxidation of fatty acid | 5 CoA + 5 H2O + Gamma-Linolenoyl Coenzyme A + 5 NAD+ + 2 Oxygen => 5 Acetyl Coenzyme A + 2 Hydrogen Peroxide + 5 H+ + 5 NADH + Octanoyl Coenzyme A (N-C8:0 Coenzyme A) | mitochondrion | 4.2.1.74 | ACADM or ACADS | -
Fatty Acid Beta Oxidation (C18:3->C16:3), Mitochondrial | CoA + FAD + H2O + Gamma-Linolenoyl Coenzyme A + NAD+ => 4,7,10-Hexadecatrienoyl Coenzyme A + Acetyl Coenzyme A + FADH2 + H+ + NADH | mitochondrion | - | (ACADVL) and (HADHA) and (HADHB) | -
Fatty Acid Beta Oxidation (C16:3->C16:4), Mitochondrial | 4,7,10-Hexadecatrienoyl Coenzyme A + FAD => FADH2 + 2,4,7,10-Hexadecatetraenoyl Coenzyme A | mitochondrion | - | ACADVL | -
Fatty Acid Beta Oxidation (C16:4->C16:3), Mitochondrial | H+ + 2,4,7,10-Hexadecatetraenoyl Coenzyme A + NADPH => 3,7,10-Hexadecatrienoyl Coenzyme A + NADP+ | mitochondrion | - | DECR1 | -
Isomerization (C16:3), Mitochondrial | 3,7,10-Hexadecatrienoyl Coenzyme A => 2,7,10-Hexadecatrienoyl Coenzyme A | mitochondrion | - | ECI1 | -
Fatty Acid Beta Oxidation (C16:3->C14:2), Mitochondrial | 2,7,10-Hexadecatrienoyl Coenzyme A + CoA + H2O + NAD+ => Acetyl Coenzyme A + H+ + NADH + 5,8-Tetradecadienoyl Coenzyme A | mitochondrion | - | (HADHA) and (HADHB) | -
Fatty Acid Beta Oxidation (C14:2->C12:2), Mitochondrial | CoA + FAD + H2O + NAD+ + 5,8-Tetradecadienoyl Coenzyme A => 3,6-Dodecadienoyl Coenzyme A + Acetyl Coenzyme A + FADH2 + H+ + NADH | mitochondrion | - | (ACADVL) and (HADHA) and (HADHB) | -
Isomerization (C12:2), Mitochondrial | 3,6-Dodecadienoyl Coenzyme A => 2,6-Dodecadienoyl Coenzyme A | mitochondrion | - | ECI1 | -
Fatty Acid Beta Oxidation (C12:2->C10:1), Mitochondrial | 2,6-Dodecadienoyl Coenzyme A + CoA + H2O + NAD+ => Acetyl Coenzyme A + 4-Decenoyl Coenzyme A + H+ + NADH | mitochondrion | - | (ECHS1) and (HADH) and (ACAA2) | -
Beta oxidation of long chain fatty acid | CoA + (4Z,7Z,10Z,13Z,16Z)-Docosapentaenoyl Coenzyme A + H2O + NAD+ + Oxygen => Acetyl Coenzyme A + Hydrogen Peroxide + H+ + NADH + Eicosa-5,8,11,14,17-All-Cis-Pentaenoyl Coenzyme A | mitochondrion | 4.2.1.74 | ACADS or ACADM | -
Fatty Acid Beta Oxidation (C22:5->C22:6), Mitochondrial | (4Z,7Z,10Z,13Z,16Z)-Docosapentaenoyl Coenzyme A + FAD => 2,4,7,10,13,16-Docosahexenoyl Coenzyme A + FADH2 | mitochondrion | - | ACADVL | -
Fatty Acid Beta Oxidation (C22:6->C22:5), Mitochondrial | 2,4,7,10,13,16-Docosahexenoyl Coenzyme A + H+ + NADPH => 3,7,10,13,16-Docosapentenoyl Coenzyme A + NADP+ | mitochondrion | - | DECR1 | -
Isomerization (C22:5), Mitochondrial | 3,7,10,13,16-Docosapentenoyl Coenzyme A => 2,7,10,13,16-Docosapentenoyl Coenzyme A | mitochondrion | - | ECI1 | -
Fatty Acid Beta Oxidation (C22:5->C20:4), Mitochondrial | 2,7,10,13,16-Docosapentenoyl Coenzyme A + CoA + H2O + NAD+ => Acetyl Coenzyme A + 5,8,11,14-Eicosatetraenoyl Coenzyme A + H+ + NADH | mitochondrion | - | (HADHA) and (HADHB) | -
Fatty Acid Beta Oxidation (C20:4->C18:4), Mitochondrial | CoA + 5,8,11,14-Eicosatetraenoyl Coenzyme A + FAD + H2O + NAD+ => 3,6,9,12-Octadecatetraenoyl Coenzyme A + Acetyl Coenzyme A + FADH2 + H+ + NADH | mitochondrion | - | (ACADVL) and (HADHA) and (HADHB) | -
Isomerization of (C18:4), Mitochondrial | 3,6,9,12-Octadecatetraenoyl Coenzyme A => 2,6,9,12-Octadecatetraenoyl Coenzyme A | mitochondrion | - | ECI1 | -
Fatty Acid Beta Oxidation (C18:4->C16:3), Mitochondrial | 2,6,9,12-Octadecatetraenoyl Coenzyme A + CoA + H2O + NAD+ => 4,7,10-Hexadecatrienoyl Coenzyme A + Acetyl Coenzyme A + H+ + NADH | mitochondrion | - | (HADHA) and (HADHB) | -
Enoyl Coenzyme A Hydratase | 10 CoA + (4Z,7Z,10Z,13Z,16Z)-Docosapentaenoyl Coenzyme A + 5 FAD + 10 H2O + 10 NAD+ => 11 Acetyl Coenzyme A + 5 FADH2 + 10 H+ + 10 NADH | mitochondrion | 4.2.1.17, 1.1.1.35, 1.1.1.211, 1.3.8.7, 1.3.8.8, 1.3.8.9, 2.3.1.16 | ACAA1 or HSD17B10 or ACADVL or HADHA or ACADL or ACADM or ECHS1 or HADHB or HADH or ACAA2 or ACAD9 | -
Carnitine transferase | CoA + 8Z,11Z,14Z-Eicosatrienoylcarnitine + 4 H+ => L-Carnitine + Dihomo-Gamma-Linolenyl Coenzyme A | mitochondrion | - | - | -
Beta oxidation of fatty acid | CoA + Dihomo-Gamma-Linolenyl Coenzyme A + FAD + H2O + NAD+ => Acetyl Coenzyme A + FADH2 + H+ + Gamma-Linolenoyl Coenzyme A + NADH | mitochondrion | 4.2.1.74 | ACADS or ACADM | -
Absorption Or Uptake of 13-Docosenoic Acid into Cells | ATP [cytoplasm] + CoA [cytoplasm] + 13-Docosenoate [extracellular] => AMP [cytoplasm] + 13-Docosenoyl Coenzyme A [cytoplasm] + Diphosphate [cytoplasm] | several | - | SLC27A1 or SLC27A2 or SLC27A3 or SLC27A4 or SLC27A5 or SLC27A6 | -
Activation of docosanoic acid for transport | ATP + CoA + Docosanoic Acid => AMP + Docosanoyl Coenzyme A + Diphosphate | cytoplasm | - | ACSBG1 or ACSBG2 | -
Carnitine O-Palmitoyltransferase | Docosanoylcarnitine + CoA <=> L-Carnitine + Docosanoyl Coenzyme A | cytoplasm | 2.3.1.21 | CPT1A or CPT1C or CPT1B | -
Carnitine O-palmitoyltransferase | Adrenoyl Coenzyme A + L-Carnitine => Ocosatetraenoylcarnitine + CoA + 4 H+ | cytoplasm | 2.3.1.21 | CPT1B or CPT1C or CPT1A | -
Carnitine transferase | Arachidoyl Coenzyme A + L-Carnitine => Eicosanoylcarnitine + CoA + 4 H+ | cytoplasm | 2.3.1.21 | CPT1B or CPT1A or CPT1C | -
Production of Decanoylcarnitine | L-Carnitine + Decanoyl Coenzyme A (N-C10:0 Coenzyme A) <=> Decanoyl Carnitine + CoA | cytoplasm | - | CPT1A or CPT1B or CPT1C | -
Production of Decenoylcarnitine | Decenoyl Coenzyme A + L-Carnitine <=> Decenoyl Carnitine + CoA | cytoplasm | - | CPT1A or CPT1B or CPT1C | -
Production of Decadienoylcarnitine | L-Carnitine + Decadienoyl Coenzyme A <=> CoA + Decadienoyl Carnitine | cytoplasm | - | CPT1A or CPT1B or CPT1C | -
Production of sebacoylcarnitine | L-Carnitine + Sebacoyl Coenzyme A <=> Sebacoyl Carnitine + CoA | cytoplasm | - | CPT1A or CPT1B or CPT1C | -
Production of 3-OHdecanoylcarnitinec | (S)-3-Hydroxydecanoyl Coenzyme A + L-Carnitine <=> 3-Hydroxydecanoylcarnitine + CoA | cytoplasm | - | CPT1A or CPT1B or CPT1C | -
Production of Dodecanoylcarnitine | L-Carnitine + Lauroyl Coenzyme A <=> CoA + Lauroyl Carnitine | cytoplasm | - | CPT1A or CPT1B or CPT1C | -
Production of Dodecenoylcarnitine | L-Carnitine + Trans-Dodec-2-Enoyl Coenzyme A <=> CoA + Dodecenoyl Carnitine | cytoplasm | - | CPT1A or CPT1B or CPT1C | -
Production of 3-OHdodecanoylcarnitinec | (S)-3-Hydroxydodecanoyl Coenzyme A + L-Carnitine <=> 3-Hydroxydodecanoylcarnitine + CoA | cytoplasm | - | CPT1A or CPT1B or CPT1C | -
C140CPT1 | L-Carnitine + Myristoyl Coenzyme A <=> CoA + Tetradecenoylcarnitine(5) | cytoplasm | - | CPT1A or CPT1B or CPT1C | -
Carnitine O-Palmitoyltransferase | 9E-Tetradecenoyl Coenzyme A + L-Carnitine + 2 H+ <=> CoA + Tetradecenoylcarnitine(5) | cytoplasm | 2.3.1.21 | CPT1A or CPT1C or CPT1B | -
Production of Tetradecenoylcarnitine | L-Carnitine + Tetradecenoyl Coenzyme A <=> CoA + Tetradecenoyl Carnitine | cytoplasm | - | CPT1A or CPT1B or CPT1C | -
Production of 3-Hydroxytetradecenoyl Carnitine | 3-Hydroxy Tetradecenoyl-7 Coenzyme A + L-Carnitine <=> 3-Hydroxy Tetradecenoyl-7-Carnitine + CoA | cytoplasm | - | CPT1A or CPT1B or CPT1C | -
Production of Tetradecadienoylcarnitine | L-Carnitine + Tetradecadienoyl Coenzyme A <=> CoA + Tetradecadienoyl Carnitine | cytoplasm | - | CPT1A or CPT1B or CPT1C | -
Production of 3-Hydroxytetradeca Dienoyl Carnitine | 3-Hydroxy Trans5,8Tetradecadienoyl Coenzyme A + L-Carnitine <=> 3-Hydroxy Trans5,8Tetradecadienoyl Carnitine + CoA | cytoplasm | - | CPT1A or CPT1B or CPT1C | -
Production of 3-hydroxytetradecanoylcarnitine | (S)-3-Hydroxytetradecanoyl Coenzyme A + L-Carnitine <=> 3-Hydroxy-Tetradecanoyl Carnitine + CoA | cytoplasm | - | CPT1A or CPT1B or CPT1C | -
Carnitine O-palmitoyltransferase | L-Carnitine + Palmitoyl Coenzyme A (N-C16:0 Coenzyme A) => CoA + L-Palmitoylcarnitine | cytoplasm | 2.3.1.21 | CPT1C or CPT1B or CPT1A | -
Carnitine O-palmitoyltransferase | L-Carnitine + Palmitoleyl Coenzyme A => CoA + Palmitoleoyl-Carnitine | cytoplasm | 2.3.1.21 | CPT1B or CPT1C or CPT1A | -
Carnitine O-palmitoyltransferase | L-Carnitine + Trans-Hexadec-2-Enoyl Coenzyme A => CoA + Trans-Hexadec-2-Enoyl Carnitine | cytoplasm | 2.3.1.21 | CPT1C or CPT1B or CPT1A | -
Carnitine O-Palmitoyltransferase | 7Z-Hexadecenoyl Coenzyme A + L-Carnitine <=> CoA + Trans-Hexadec-2-Enoyl Carnitine | cytoplasm | 2.3.1.21 | CPT1A or CPT1C or CPT1B | -
Production of 3-Hydroxyhexadecenoylcarnitine | 3-Hydroxyhexadecenoyl Coenzyme A + L-Carnitine <=> 3-Hydroxyhexadecenoylcarnitine + CoA | cytoplasm | - | CPT1A or CPT1B or CPT1C | -
Production of 3-Hydroxy Hexadecadienoyl Carnitine | 3-Hydroxy Trans7,10-Hexadecadienoyl Coenzyme A + L-Carnitine <=> 3-Hydroxy Trans7,10-Hexadecadienoyl Carnitine + CoA | cytoplasm | - | CPT1A or CPT1B or CPT1C | -
Production of Hexadecanedioylcarnitine | L-Carnitine + Hexadecanedioyl Coenzyme A <=> Hexadecanedioic Acid Mono-L-Carnitine Ester + CoA | cytoplasm | - | CPT1A or CPT1B or CPT1C | -
Production of 3-hydroxyhexadecanoylcarnitinec | 3-Hydroxyhexadecanoyl Coenzyme A + L-Carnitine <=> 3-Hydroxyhexadecanoylcarnitine + CoA | cytoplasm | - | CPT1A or CPT1B or CPT1C | -
Carnitine O-stearoyl transferase | L-Carnitine + Stearoyl Coenzyme A (N-C18:0 Coenzyme A) => CoA + O-Octadecanoyl-R-Carnitine | cytoplasm | 2.3.1.21 | CPT1B or CPT1C or CPT1A | -
Carnitine octadecenoyl transferase | L-Carnitine + Octadecenoyl Coenzyme A (N-C18:1 Coenzyme A) => CoA + L-Oleoylcarnitine | cytoplasm | 2.3.1.21 | CPT1C or CPT1B or CPT1A | -
Carnitine O-Palmitoyltransferase | 13Z-Octadecenoyl Coenzyme A + L-Carnitine <=> CoA + L-Oleoylcarnitine | cytoplasm | 2.3.1.21 | CPT1A or CPT1C or CPT1B | -
Production of 3-Hydroxyoctadecenoylcarnitinec | 3-Hydroxyoctadecenoyl Coenzyme A + L-Carnitine <=> 3-Hydroxy-Octadecenoyl Carnitine + CoA | cytoplasm | - | CPT1A or CPT1B or CPT1C | -
Production of 3-Hydroxyoctadecadienoylcarnitine | 3-Hydroxyoctadecadienoyl Coenzyme A + L-Carnitine <=> 3-Hydroxyoctadecadienoylcarnitine + CoA | cytoplasm | - | CPT1A or CPT1B or CPT1C | -
Production of 3-Hydroxyoctadecanoylcarnitine | (S)-3-Hydroxyoctadecanoyl Coenzyme A + L-Carnitine <=> 3-Hydroxyoctadecanoyl Carnitine + CoA | cytoplasm | - | CPT1A or CPT1B or CPT1C | -
Carnitine C20:4 transferase | Arachidonoyl Coenzyme A + L-Carnitine => C20:4 Carnitine + CoA | cytoplasm | 2.3.1.21 | CPT1A or CPT1B or CPT1C | -
Carnitine C22:6 transferase | Cervonyl Coenzyme A + L-Carnitine => Docosahexaenoylcarnitine + CoA + 4 H+ | cytoplasm | 2.3.1.21 | CPT1C or CPT1B or CPT1A | -
Production of propionylcarnitine | L-Carnitine + Propanoyl Coenzyme A => CoA + O-Propanoylcarnitine | cytoplasm | - | CPT1A or CPT1B or CPT1C | -
Production of butyrylcarnitine | Butanoyl Coenzyme A + L-Carnitine <=> Butyryl Carnitine + CoA | cytoplasm | - | CPT1A or CPT1B or CPT1C | -
Production of 3-hydroxybytyryl carnitinec | (R)-3-Hydroxybutanoyl Coenzyme A + L-Carnitine <=> 3-Hydroxy Butyryl Carnitine + CoA | cytoplasm | - | CPT1A or CPT1B or CPT1C | -
Production of isovalerylcarnitine | L-Carnitine + Isovaleryl Coenzyme A <=> CoA + Isovaleryl Carnitine | cytoplasm | - | CPT1A or CPT1B or CPT1C | -
Production of tiglylcarnitine | 2-Methylcrotonoyl Coenzyme A + L-Carnitine <=> Tiglyl Carnitine + CoA | cytoplasm | - | CPT1A or CPT1B or CPT1C | -
Production of Hexanoylcarnitine | L-Carnitine + Hexanoyl Coenzyme A (N-C6:0Coenzyme A) <=> Hexanoyl Carnitine + CoA | cytoplasm | - | CPT1A or CPT1B or CPT1C | -
Production of octanoylcarnitine | L-Carnitine + Octanoyl Coenzyme A (N-C8:0 Coenzyme A) <=> Octanoyl Carnitine + CoA | cytoplasm | - | CPT1A or CPT1B or CPT1C | -
Production of Ocetenoylcarnitine | Octenoyl Coenzyme A + L-Carnitine <=> Octenoyl Carnitine + CoA | cytoplasm | - | CPT1A or CPT1B or CPT1C | -
Production of suberylcarnitine | L-Carnitine + Suberyl Coenzyme A <=> Suberyl Carnitine + CoA | cytoplasm | - | CPT1A or CPT1B or CPT1C | -
Carnitine O-palmitoyltransferase | Docosa-7,10,13,16,19-All-Cis-Pentaenoyl Coenzyme A + L-Carnitine => 7Z,10Z,13Z,16Z,19Z-Docosapentaenoylcarnitine + CoA + 4 H+ | cytoplasm | 2.3.1.21 | CPT1B or CPT1C or CPT1A | -
Carnitine O acetyltransferase | Acetyl Coenzyme A + L-Carnitine <=> O-Acetylcarnitine + CoA | cytoplasm | 2.3.1.7 | CRAT | -
Carnitine O-palmitoyltransferase | L-Carnitine + (4Z,7Z,10Z,13Z,16Z)-Docosapentaenoyl Coenzyme A => CoA + 4Z,7Z,10Z,13Z,16Z-Docosapentaenoylcarnitine + 4 H+ | cytoplasm | 2.3.1.21 | CPT1B or CPT1C or CPT1A | -
Carnitine O-palmitoyltransferase | L-Carnitine + Dihomo-Gamma-Linolenyl Coenzyme A => CoA + 8Z,11Z,14Z-Eicosatrienoylcarnitine + 4 H+ | cytoplasm | 2.3.1.21 | CPT1B or CPT1C or CPT1A | -
DMNONCOACRNCPT1 | L-Carnitine + 4,8 Dimethylnonanoyl Coenzyme A <=> CoA + 4,8-Dimethylnonanoyl Carnitine | cytoplasm | 1.5.99.2 | - | -
Carnitine O-palmitoyltransferase | L-Carnitine + (8Z,11Z,14Z,17Z)-Eicosatetraenoyl Coenzyme A => CoA + 8Z,11Z,14Z,17Z-Eicosatetraenoylcarnitine + 4 H+ | cytoplasm | 2.3.1.21 | CPT1B or CPT1C or CPT1A | -
Carnitine O-palmitoyltransferase | L-Carnitine + (2E)-Octadecenoyl Coenzyme A => CoA + Elaidic carnitine + 4 H+ | cytoplasm | 2.3.1.21 | CPT1B or CPT1C or CPT1A | -
Carnitine O-Palmitoyltransferase | 9E-Octadecenoic Acid + L-Carnitine <=> CoA + Elaidic carnitine | cytoplasm | 2.3.1.21 | CPT1A or CPT1C or CPT1B | -
Malonylcoa->Malonylcarnitine | L-Carnitine + Malonyl Coenzyme A <=> Malonyl Carnitine + CoA | cytoplasm | - | CPT1A or CPT1B or CPT1C | -
Succ->C4Dcc | L-Carnitine + Succinyl Coenzyme A <=> Succinyl Carnitine + CoA | cytoplasm | - | CPT1A or CPT1B or CPT1C | -
Production of Glutaryl Carnitine | L-Carnitine + Glutaryl Coenzyme A + H+ <=> Glutaryl Carnitine + CoA | cytoplasm | - | CPT1A or CPT1B or CPT1C | -
(3-Hydroxyisovalerylcoa->3-Hydroxyisovalerylcarnitine) | 3-Hydroxyisovaleryl Coenzyme A + L-Carnitine <=> 3-Hydroxy-Isovaleryl Carnitine + CoA | cytoplasm | - | CPT1A or CPT1B or CPT1C | -
Carnitine transferase | CoA + 8Z,11Z,14Z,17Z-Eicosatetraenoylcarnitine + 4 H+ => L-Carnitine + (8Z,11Z,14Z,17Z)-Eicosatetraenoyl Coenzyme A | mitochondrion | 4.2.1.17 | - | -
Beta oxidation  fatty acid | CoA + (8Z,11Z,14Z,17Z)-Eicosatetraenoyl Coenzyme A + FAD + H2O + NAD+ => Acetyl Coenzyme A + FADH2 + H+ + NADH + Stearidonoyl Coenzyme A | mitochondrion | 4.2.1.74 | ACADS or ACADM | -
Enoyl Coenzyme A Hydratase | 9 CoA + (8Z,11Z,14Z,17Z)-Eicosatetraenoyl Coenzyme A + 5 FAD + 9 H2O + 9 NAD+ => 10 Acetyl Coenzyme A + 5 FADH2 + 9 H+ + 9 NADH | mitochondrion | 4.2.1.17, 1.1.1.35, 1.1.1.211, 1.3.8.7, 1.3.8.8, 1.3.8.9, 2.3.1.16 | ACAA1 or HSD17B10 or ACADVL or HADHA or ACADL or ACADM or ECHS1 or HADHB or HADH or ACAA2 or ACAD9 | -
Carnitine transferase | CoA + Elaidic carnitine + 4 H+ => L-Carnitine + (2E)-Octadecenoyl Coenzyme A | mitochondrion | 2.6.1.1 | - | -
Formation of Ethylmalonyl Coa | Butanoyl Coenzyme A + CO2 => Ethylmalonyl Coenzyme A + H+ | cytoplasm | - | - | -
Formation of Ethylmalonic Acid | Ethylmalonyl Coenzyme A + H2O => CoA + Ethylmalonic Acid + H+ | cytoplasm | - | - | -
Formation of Methyl-Succinyl Coa | Ethylmalonyl Coenzyme A => Methyl-Succinyl Coenzyme A | cytoplasm | 1.1.1.27 | - | -
Formation of Methyl-Succinate | H2O + Methyl-Succinyl Coenzyme A => CoA + H+ + Methyl-Succinate | cytoplasm | - | - | -
FACOAL180i | ATP + CoA + Octadecanoate (N-C18:0) => AMP + Diphosphate + Stearoyl Coenzyme A (N-C18:0 Coenzyme A) | cytoplasm | 6.2.1.3 | ACSL3 or ACSL5 or ACSL1 | -
FACOAL181i | ATP + CoA + Octadecenoate (N-C18:1) => AMP + Octadecenoyl Coenzyme A (N-C18:1 Coenzyme A) + Diphosphate | cytoplasm | 6.2.1.3 | ACSL1 or ACSL3 or ACSL4 or ACSBG2 | -
Fatty-acid--CoA ligase | Arachidic Acid + ATP + CoA => AMP + Arachidoyl Coenzyme A + Diphosphate | cytoplasm | 6.2.1.3 | ACSL1 | -
Fatty-acid--CoA ligase | ATP + CoA + Phytanate => AMP + Phytanoyl Coenzyme A + Diphosphate | cytoplasm | 6.2.1.3 | SLC27A2 | -
Fatty-acid--CoA ligase | ATP + CoA + Lignocerate => AMP + Diphosphate + Tetracosanoyl Coenzyme A | cytoplasm | 6.2.1.3 | ACSL1 | -
Fatty-acid--CoA ligase | ATP + CoA + Nervonic Acid => AMP + Cis-15-Tetracosenoyl Coenzyme A + Diphosphate | cytoplasm | 6.2.1.3 | ACSL1 | -
Fatty-acid--CoA ligase (butanoate), mitochondrial | ATP + Butyrate + CoA => AMP + Butanoyl Coenzyme A + Diphosphate | mitochondrion | 6.2.1.2 | ACSM1 | -
FACOAL80i | ATP + CoA + Octanoate (N-C8:0) => AMP + Octanoyl Coenzyme A (N-C8:0 Coenzyme A) + Diphosphate | cytoplasm | 6.2.1.2 | ACSL3 | -
Fatty Acid Beta Oxidation (C16Dc->C14Dc), Peroxisomal | CoA + H2O + Hexadecanedioyl Coenzyme A + NAD+ + Oxygen => Acetyl Coenzyme A + Tetradecanedioyl Coenzyme A + Hydrogen Peroxide + H+ + NADH | peroxisome | - | (ACOX1) and (EHHADH) and (HSD17B4) and (ACAA1) | -
Carnitine O acetyltransferase  reverse direction  peroxisomal | Acetyl Coenzyme A + L-Carnitine <=> O-Acetylcarnitine + CoA | peroxisome | 2.3.1.7 | CRAT | -
Choloyl Coenzyme A Hydrolase | Acetyl Coenzyme A + H2O => Acetate + CoA + H+ | peroxisome | 3.1.2.27 | ACOT8 | -
Acetyl Coenzyme A C-Acyltransferase | 3-Oxolinoleoyl Coenzyme A + CoA <=> Cis,Cis-Palmito-7,10-Dienoyl Coenzyme A + Acetyl Coenzyme A | peroxisome | 2.3.1.16 | ACAA1 | -
RE1517X | Cis,Cis-Palmito-7,10-Dienoyl Coenzyme A + FAD <=> Trans,Cis,Cis-2,7,10-Hexadecatrienoyl Coenzyme A + FADH2 | peroxisome | 1.3.99.13 | ACOX1 or ACOX3 | -
Enoyl Coenzyme A Hydratase | Trans,Cis,Cis-2,7,10-Hexadecatrienoyl Coenzyme A + H2O <=> (3S)-3-Hydroxy-Cis,Cis-Palmito-7,10-Dienoyl Coenzyme A | peroxisome | 4.2.1.17 | EHHADH | -
3-Hydroxyacyl Coenzyme A Dehydrogenase | (3S)-3-Hydroxy-Cis,Cis-Palmito-7,10-Dienoyl Coenzyme A + NAD+ <=> 3-Oxo-Cis,Cis-7,10-Hexadecadienoyl Coenzyme A + H+ + NADH | peroxisome | 1.1.1.35 | HSD17B4 or EHHADH | -
Acetyl Coenzyme A C-Acyltransferase | 3-Oxo-Cis,Cis-7,10-Hexadecadienoyl Coenzyme A + CoA <=> Cis,Cis-Myristo-5,8-Dienoyl Coenzyme A + Acetyl Coenzyme A | peroxisome | 2.3.1.16 | ACAA1 | -
RE1518X | Cis,Cis-Myristo-5,8-Dienoyl Coenzyme A + FAD => Trans-2-Cis,Cis-5,8-Tetradecatrienoyl Coenzyme A + FADH2 | peroxisome | 1.3.99.13 | ACOX1 or ACOX3 | -
Enoyl Coenzyme A Hydratase | Trans-2-Cis,Cis-5,8-Tetradecatrienoyl Coenzyme A + H2O <=> 3(S)-Hydroxy-5Z,8Z-Tetradecadienoyl Coenzyme A | peroxisome | 4.2.1.17 | EHHADH | -
3-Hydroxyacyl Coenzyme A Dehydrogenase | 3(S)-Hydroxy-5Z,8Z-Tetradecadienoyl Coenzyme A + NAD+ <=> 3-Oxo-Cis,Cis-5,8-Tetradecadienoyl Coenzyme A + H+ + NADH | peroxisome | 1.1.1.35 | HSD17B4 or EHHADH | -
Acetyl Coenzyme A C-Acyltransferase | 3-Oxo-Cis,Cis-5,8-Tetradecadienoyl Coenzyme A + CoA <=> Cis,Cis-3,6-Dodecadienoyl Coenzyme A + Acetyl Coenzyme A | peroxisome | 2.3.1.16 | ACAA1 | -
Dodecenoyl Coenzyme A Isomerase | Cis,Cis-3,6-Dodecadienoyl Coenzyme A <=> Trans,Cis-Lauro-2,6-Dienoyl Coenzyme A | peroxisome | 5.3.3.8 | ECI2 or EHHADH | -
Enoyl Coenzyme A Hydratase | Trans,Cis-Lauro-2,6-Dienoyl Coenzyme A + H2O <=> (3S)-3-Hydroxydodec-Cis-6-Enoyl Coenzyme A | peroxisome | 4.2.1.17 | EHHADH | -
RE1527X | (3S)-3-Hydroxydodec-Cis-6-Enoyl Coenzyme A + NAD+ <=> 3-Oxolaur-6-Cis-Enoyl Coenzyme A + H+ + NADH | peroxisome | - | HSD17B4 or EHHADH | -
Acetyl Coenzyme A C-Acyltransferase | 3-Oxolaur-6-Cis-Enoyl Coenzyme A + CoA <=> Acetyl Coenzyme A + 4-Decenoyl Coenzyme A | peroxisome | 2.3.1.16 | ACAA1 | -
Acetyl Coenzyme A C-Acyltransferase | 3-Oxo-Dihomo-Gama-Linolenoyl Coenzyme A + CoA <=> Acetyl Coenzyme A + Gamma-Linolenoyl Coenzyme A | peroxisome | 2.3.1.16 | ACAA1 | -
Acetyl Coenzyme A C-Acyltransferase | 3-Oxo-6Z,9Z,12Z-Octadecatrienoyl Coenzyme A + CoA <=> 4Z,7Z,10Z-Hexadecatrienoyl Coenzyme A + Acetyl Coenzyme A | peroxisome | 2.3.1.16 | ACAA1 | -
Acyl Coenzyme A Oxidase | 4Z,7Z,10Z-Hexadecatrienoyl Coenzyme A + Oxygen => 2E,4Z,7Z,10Z-Hexadecatetraenoyl Coenzyme A + Hydrogen Peroxide | peroxisome | 1.3.3.6 | ACOX3 or ACOX2 or ACOX1 | -
2,4-Dienoyl Coenzyme A Reductase (NADPH) | 2E,4Z,7Z,10Z-Hexadecatetraenoyl Coenzyme A + H+ + NADPH <=> 3Z,7Z,10Z-Hexadecatrienoyl Coenzyme A + NADP+ | peroxisome | 1.3.1.34 | DECR2 | -
Dodecenoyl Coenzyme A Isomerase | 3Z,7Z,10Z-Hexadecatrienoyl Coenzyme A <=> Trans,Cis,Cis-2,7,10-Hexadecatrienoyl Coenzyme A | peroxisome | 5.3.3.8 | ECI2 or EHHADH | -
Acetyl Coenzyme A C-Acyltransferase | 3-Oxo-All-Cis-6,9,12,15,18-Tetracosapentaenoyl Coenzyme A + CoA + 2 H+ <=> Acetyl Coenzyme A + Adrenoyl Coenzyme A | peroxisome | 2.3.1.16 | ACAA1 | -
Beta oxidation of long chain fatty acid | Adrenoyl Coenzyme A + CoA + H2O + NAD+ + Oxygen => Acetyl Coenzyme A + Arachidonoyl Coenzyme A + Hydrogen Peroxide + H+ + NADH | peroxisome | 4.2.1.74 | ((HSD17B4) and (ACAA1) and (ACOX1)) or ((ACOX1) and (ACAA1) and (EHHADH)) | -
Palmitoyl-CoA:L-carnitine O-palmitoyltransferase Fatty acid metabolism EC:2.3.1.21 | Arachidonoyl Coenzyme A + L-Carnitine => C20:4 Carnitine + CoA | peroxisome | 2.3.1.21 | (CPT1A) and (CPT2) | -
Acyl Coenzyme A Oxidase | Arachidonoyl Coenzyme A + Oxygen => 2-Trans-Cis,Cis,Cis,Cis-4,8,11,14-Eicosapentaenoyl Coenzyme A + Hydrogen Peroxide | peroxisome | 1.3.3.6 | ACOX3 or ACOX2 or ACOX1 | -
2,4-Dienoyl Coenzyme A Reductase (NADPH) | 2-Trans-Cis,Cis,Cis,Cis-4,8,11,14-Eicosapentaenoyl Coenzyme A + H+ + NADPH <=> Trans-3-Cis-8,11,14-Eicosatetraenoyl Coenzyme A + NADP+ | peroxisome | 1.3.1.34 | DECR2 | -
Dodecenoyl Coenzyme A Isomerase | Trans-2-Cis,Cis,Cis-8,11,14-Eicosatetraenoyl Coenzyme A <=> Trans-3-Cis-8,11,14-Eicosatetraenoyl Coenzyme A | peroxisome | 5.3.3.8 | ECI2 or EHHADH | -
Beta oxidation of long chain fatty acid | 5 CoA + 5 H2O + Gamma-Linolenoyl Coenzyme A + 5 NAD+ + 2 Oxygen => 5 Acetyl Coenzyme A + 2 Hydrogen Peroxide + 5 H+ + 5 NADH + Octanoyl Coenzyme A (N-C8:0 Coenzyme A) | peroxisome | 4.2.1.74 | ((HSD17B4) and (ACAA1) and (ACOX1)) or ((ACAA1) and (ACOX1) and (EHHADH)) | -
Fatty Acid Beta Oxidation (C8->C6), Peroxisomal | CoA + H2O + NAD+ + Oxygen + Octanoyl Coenzyme A (N-C8:0 Coenzyme A) => Acetyl Coenzyme A + Hydrogen Peroxide + H+ + Hexanoyl Coenzyme A (N-C6:0Coenzyme A) + NADH | peroxisome | - | (ACOX1) and (EHHADH) and (HSD17B4) and (ACAA1) | -
Fatty Acid Beta Oxidation (C6->C4), Peroxisomal | CoA + H2O + Hexanoyl Coenzyme A (N-C6:0Coenzyme A) + NAD+ + Oxygen => Acetyl Coenzyme A + Butanoyl Coenzyme A + Hydrogen Peroxide + H+ + NADH | peroxisome | - | (ACOX1) and (EHHADH) and (HSD17B4) and (ACAA1) | -
Acyl Coenzyme A Oxidase | Butanoyl Coenzyme A + Oxygen => Crotonoyl Coenzyme A + Hydrogen Peroxide | peroxisome | 1.3.3.6 | ACOX3 or ACOX1 | -
Acyl Coenzyme A Oxidase | Hexanoyl Coenzyme A (N-C6:0Coenzyme A) + Oxygen => Hydrogen Peroxide + Trans-Hex-2-Enoyl Coenzyme A | peroxisome | 1.3.3.6 | ACOX3 or ACOX1 | -
Fatty Acid Beta Oxidation (C6:1->C4:0), Peroxisomal | CoA + H2O + Trans-Hex-2-Enoyl Coenzyme A + NAD+ => Acetyl Coenzyme A + Butanoyl Coenzyme A + H+ + NADH | peroxisome | - | (EHHADH) and (HSD17B4) and (ACAA1) | -
Enoyl Coenzyme A Hydratase | H2O + Trans-Hex-2-Enoyl Coenzyme A => 3S-Hydroxy-Hexanoyl Coenzyme A | peroxisome | 4.2.1.17 | EHHADH | -
3-Hydroxyacyl Coenzyme A Dehydrogenase | 3S-Hydroxy-Hexanoyl Coenzyme A + NAD+ => 3-Oxo-Hexanoyl Coenzyme A + H+ + NADH | peroxisome | 1.1.1.35, 1.1.1.211 | EHHADH or HSD17B4 | -
Acetyl Coenzyme A C-Acyltransferase | 3-Oxo-Hexanoyl Coenzyme A + CoA => Acetyl Coenzyme A + Butanoyl Coenzyme A | peroxisome | 2.3.1.16 | ACAA1 or MYO5B | -
Acylcoa Hydrolase, Peroxisome | H2O + Hexanoyl Coenzyme A (N-C6:0Coenzyme A) => CoA + H+ + Hexanoate (N-C6:0) | peroxisome | - | - | -
Acyl Coenzyme A Oxidase | Oxygen + Octanoyl Coenzyme A (N-C8:0 Coenzyme A) => (2E)-Octenoyl Coenzyme A + Hydrogen Peroxide | peroxisome | 1.3.3.6 | ACOX3 or ACOX1 | -
Enoyl Coenzyme A Hydratase | (2E)-Octenoyl Coenzyme A + H2O => 3S-Hydroxy-Octanoyl Coenzyme A | peroxisome | 4.2.1.17 | EHHADH | -
3-Hydroxyacyl Coenzyme A Dehydrogenase | 3S-Hydroxy-Octanoyl Coenzyme A + NAD+ => 3-Oxo-Octanoyl Coenzyme A + H+ + NADH | peroxisome | 1.1.1.35, 1.1.1.211 | EHHADH or HSD17B4 | -
Acetyl Coenzyme A C-Acyltransferase | 3-Oxo-Octanoyl Coenzyme A + CoA => Acetyl Coenzyme A + Hexanoyl Coenzyme A (N-C6:0Coenzyme A) | peroxisome | 2.3.1.16 | ACAA1 or MYO5B | -
Octanoyl-CoA:L-carnitine O-octanoyltransferase EC:2.3.1.137 | L-Carnitine + Octanoyl Coenzyme A (N-C8:0 Coenzyme A) => Octanoyl Carnitine + CoA | peroxisome | 2.3.1.137 | CROT | -
Acyl Coenzyme A Oxidase | Gamma-Linolenoyl Coenzyme A + Oxygen => 2E,6Z,9Z,12Z-Octadecatetraenoyl Coenzyme A + Hydrogen Peroxide | peroxisome | 1.3.3.6 | ACOX3 or ACOX2 or ACOX1 | -
Enoyl Coenzyme A Hydratase | 2E,6Z,9Z,12Z-Octadecatetraenoyl Coenzyme A + H2O <=> 3(S)-Hydroxy-6Z,9Z,12Z-Octadecatrienoyl Coenzyme A | peroxisome | 4.2.1.17 | EHHADH | -
3-Hydroxyacyl Coenzyme A Dehydrogenase | 3(S)-Hydroxy-6Z,9Z,12Z-Octadecatrienoyl Coenzyme A + NAD+ <=> 3-Oxo-6Z,9Z,12Z-Octadecatrienoyl Coenzyme A + H+ + NADH | peroxisome | 1.1.1.35 | HSD17B4 or EHHADH | -
Fatty Acid Beta Oxidation (C10:1->C10:2), Peroxisomal | 4-Decenoyl Coenzyme A + Oxygen => 2,4-Decadienoyl Coenzyme A + Hydrogen Peroxide | peroxisome | - | ACOX1 | -
Fatty Acid Beta Oxidation (C10:2->C10:1), Peroxisomal | 2,4-Decadienoyl Coenzyme A + H+ + NADPH => 3-Decenoyl Coenzyme A + NADP+ | peroxisome | - | DECR2 | -
Isomerization (C10:1), Peroxisomal | 3-Decenoyl Coenzyme A => Trans-Dec-2-Enoyl Coenzyme A | peroxisome | - | EHHADH or ECI2 | -
Fatty Acid Beta Oxidation (C10:1->C8:0), Peroxisomal | CoA + Trans-Dec-2-Enoyl Coenzyme A + H2O + NAD+ => Acetyl Coenzyme A + H+ + NADH + Octanoyl Coenzyme A (N-C8:0 Coenzyme A) | peroxisome | - | (EHHADH) and (HSD17B4) and (ACAA1) | -
r0729 | Trans-Dec-2-Enoyl Coenzyme A + H2O => (S)-3-Hydroxydecanoyl Coenzyme A | peroxisome | 4.2.1.17 | (HADHA) and (EHHADH) and (ECHS1) | -
r0727 | (S)-3-Hydroxydecanoyl Coenzyme A + NAD+ => 3-Oxodecanoyl Coenzyme A + H+ + NADH | peroxisome | 1.1.1.35 | (HADHA) and (EHHADH) and (HADH) | -
Acetyl CoA C acetyltransferase  octanoyl CoA   peroxisomal | 3-Oxodecanoyl Coenzyme A + CoA => Acetyl Coenzyme A + Octanoyl Coenzyme A (N-C8:0 Coenzyme A) | peroxisome | 2.3.1.16 | ACAA1 | -
2, 4-Dienoyl Coenzyme A Reductase (NADPH) | 2,4-Decadienoyl Coenzyme A + H+ + NADH => 3-Decenoyl Coenzyme A + NAD+ | peroxisome | 1.3.1.34 | DECR1 or DECR2 | -
RE1519X | 4-Decenoyl Coenzyme A + FAD <=> 2,4-Decadienoyl Coenzyme A + FADH2 | peroxisome | 1.3.99.13 | ACOX1 or ACOX3 | -
Acyl Coenzyme A Oxidase | 4-Decenoyl Coenzyme A => 2,4-Decadienoyl Coenzyme A + 2 H+ | peroxisome | 1.3.3.6 | ACOX3 or ACOX1 | -
Fatty Acid Beta Oxidation (C14Dc->C12Dc), Peroxisomal | Tetradecanedioyl Coenzyme A + CoA + H2O + NAD+ + Oxygen => Acetyl Coenzyme A + Dodecanedioyl Coenzyme A + Hydrogen Peroxide + H+ + NADH | peroxisome | - | (ACOX1) and (EHHADH) and (HSD17B4) and (ACAA1) | 12651823
Thioesterification of Dodecanedioyl Coenzyme A for Release into Cytosol | Dodecanedioyl Coenzyme A + H2O => CoA + Dodecanedioic Acid + H+ | peroxisome | - | ACOT8 | -
Fatty Acid Beta Oxidation (C12Dc->C10Dc), Peroxisomal | Dodecanedioyl Coenzyme A + CoA + H2O + NAD+ + Oxygen => Acetyl Coenzyme A + Hydrogen Peroxide + H+ + NADH + Sebacoyl Coenzyme A | peroxisome | - | (ACOX1) and (EHHADH) and (HSD17B4) and (ACAA1) | -
Formation of 3-Hydroxy-Sebacoyl Coa | H2O + Oxygen + Sebacoyl Coenzyme A => 3-Hydroxy-Sebacoyl Coenzyme A + Hydrogen Peroxide | peroxisome | 1.3.3.6, 4.2.1.17 | ((ACOX1) and (ECH1)) or ((ACOX1) and (EHHADH)) | -
Formation of 3-Hydroxy-Sebacic Acid | 3-Hydroxy-Sebacoyl Coenzyme A + H2O => 3-Hydroxy-Sebacic Acid + CoA + H+ | peroxisome | - | - | -
Fatty Acid Beta Oxidation (C10Dc->C8Dc) | CoA + H2O + NAD+ + Oxygen + Sebacoyl Coenzyme A => Acetyl Coenzyme A + Hydrogen Peroxide + H+ + NADH + Suberyl Coenzyme A | peroxisome | - | (ACOX1) and (EHHADH) and (HSD17B4) and (ACAA1) | -
Formation of 3-Hydoxy-Suberyl Coa | H2O + Oxygen + Suberyl Coenzyme A => 3-Hydoxy-Suberyl Coenzyme A + Hydrogen Peroxide | peroxisome | 1.3.3.6, 4.2.1.17 | ((ACOX1) and (ECH1)) or ((ACOX1) and (EHHADH)) | -
Formation of 3-Hydoxy-Suberic Acid | 3-Hydoxy-Suberyl Coenzyme A + H2O => 3-Hydoxy-Suberic Acid + CoA + H+ | peroxisome | - | - | -
Fatty Acid Beta Oxidation (C8Dc->C6Dc), Peroxisomal | CoA + H2O + NAD+ + Oxygen + Suberyl Coenzyme A => Acetyl Coenzyme A + Adipoyl Coenzyme A + Hydrogen Peroxide + H+ + NADH | peroxisome | - | (ACOX1) and (EHHADH) and (HSD17B4) and (ACAA1) | -